AGORA 1.03 Klebsiella oxytoca KCTC 1686: Ascorbate and aldarate metabolism
Organism: Klebsiella oxytoca KCTC 1686
7 reactions and 7 genes.

- L-Arabinono-1,4-lactone + H2O <=> L-Arabinonate + H+ in the cytosol. L-Arabinono-1,4-lactone lactonohydrolase, encoded by g.23273.CDS.4701.
- L-ascorbate-6-phosphate + H2O => 3-keto-L-gulonate-6-phosphate + H+ in the cytosol. L-ascorbate 6-phosphate lactonase (EC 3.1.1, 3.1.1.-), encoded by g.23273.CDS.1042.
- D-Galactarate => 5-Dehydro-4-deoxy-D-glucarate + H2O in the cytosol. galactarate dehydratase (EC 4.2.1.42), encoded by g.23273.CDS.749 or g.23273.CDS.5492.
- 5-Dehydro-4-deoxy-D-glucarate => 2-Hydroxy-3-oxopropanoate + pyruvate in the cytosol. 5-dehydro-4-deoxyglucarate aldolase (EC 4.1.2.20), encoded by g.23273.CDS.522.
- 2-Hydroxy-3-oxopropanoate + pyruvate <=> 2-Dehydro-3-deoxy-D-glucarate in the cytosol. 2-dehydro-3-deoxyglucarate aldolase (EC 4.1.2.20), encoded by g.23273.CDS.522.
- D-glucarate(2-) => 5-Dehydro-4-deoxy-D-glucarate + H2O in the cytosol. glucarate dehydratase (EC 4.2.1.40), encoded by g.23273.CDS.524 or g.23273.CDS.394.
- D-glucarate(2-) => 2-Dehydro-3-deoxy-D-glucarate + H2O in the cytosol. D-glucarate hydro-lyase, encoded by g.23273.CDS.524 or g.23273.CDS.394.